Path2Models BMID000000142300: Folate biosynthesis
Organism: Chlamydia trachomatis A/7249
13 reactions and 6 genes.
The model assigns no subsystems; reactions are grouped by the KEGG pathway of their KEGG reaction, so a group may be only a fragment of its pathway. Arrows are two-way because the pipeline did not curate directions.

- H(+) + NADH(2-) + folate ⇌ dihydrofolate(2-) + NAD(+) in the intracellular. dihydrofolate:NAD+ oxidoreductase (EC 1.5.1.3), encoded by A7249_00655.
- H(+) + NADH(2-) + dihydrofolate(2-) ⇌ (6S)-5,6,7,8-tetrahydrofolate + NAD(+) in the intracellular. 5,6,7,8-tetrahydrofolate:NAD+ oxidoreductase (EC 1.5.1.3), encoded by A7249_00655.
- 2 H(+) + 2 NADH(2-) + folate ⇌ (6S)-5,6,7,8-tetrahydrofolate + 2 NAD(+) in the intracellular. 5,6,7,8-tetrahydrofolate:NAD+ oxidoreductase (EC 1.5.1.3), encoded by A7249_00655.
- H(+) + dihydrofolate(2-) + NADPH ⇌ NADP(+) + (6S)-5,6,7,8-tetrahydrofolate in the intracellular. 5,6,7,8-tetrahydrofolate:NADP+ oxidoreductase (EC 1.5.1.3), encoded by A7249_00655 or MetaCyc_GJU4_645_MONOMER.
- H(+) + NADPH + folate ⇌ dihydrofolate(2-) + NADP(+) in the intracellular. dihydrofolate:NADP+ oxidoreductase (EC 1.5.1.3), encoded by A7249_00655.
- H(+) + dihydrofolate(2-) + ADP + phosphate ⇌ ATP + L-glutamate + 7,8-dihydropteroate in the intracellular. 7,8-dihydropteroate:L-glutamate ligase (ADP-forming) (EC 6.3.2.12, 6.3.2.17), no gene assigned.
- 2-Amino-4-hydroxy-6-hydroxymethyl-7,8-dihydropteridine diphosphate + 4-aminobenzoate ⇌ diphosphate(3-) + 7,8-dihydropteroate in the intracellular. 2-amino-4-hydroxy-6-hydroxymethyl-7,8-dihydropteridine-diphosphate:4-aminobenzoate 2-amino-4-hydroxydihydropteridine-6-methenyltransferase (EC 2.5.1.15), encoded by A7249_00656.
- H2O + 7,8-dihydropteroate ⇌ 4-aminobenzoate + 2-amino-6-(hydroxymethyl)-7,8-dihydropteridin-4-ol in the intracellular. 2-amino-4-hydroxy-6-hydroxymethyl-7,8-dihydropteridine:4-aminobenzoate 2-amino-4-hydroxydihydropteridine-6-methenyltransferase (EC 2.5.1.15), encoded by A7249_00656.
- H(+) + 2-Amino-4-hydroxy-6-hydroxymethyl-7,8-dihydropteridine diphosphate + AMP ⇌ ATP + 2-amino-6-(hydroxymethyl)-7,8-dihydropteridin-4-ol in the intracellular. ATP:2-amino-4-hydroxy-6-hydroxymethyl-7,8-dihydropteridine 6'-pyrophosphotransferase (EC 2.7.6.3), encoded by A7249_00656 or MetaCyc_GJU4_646_MONOMER.
- 7,8-dihydroneopterin ⇌ glycolaldehyde + 2-amino-6-(hydroxymethyl)-7,8-dihydropteridin-4-ol in the intracellular. 2-amino-4-hydroxy-6-(D-erythro-1,2,3-trihydroxypropyl)-7,8-dihydropteridine glycolaldehyde-lyase (EC 4.1.2.25), encoded by A7249_00657 or MetaCyc_GJU4_647_MONOMER.
- H2O + 7,8-dihydroneopterin 3'-triphosphate(4-) ⇌ H(+) + diphosphate(3-) + 7,8-dihydroneopterin 3'-phosphate(2-) in the intracellular. R04638 (EC 3.6.1.-, 3.6.1.n4), no gene assigned.
- phosphate + 7,8-dihydroneopterin ⇌ 7,8-dihydroneopterin 3'-phosphate(2-) + H2O in the intracellular. R04621 (EC 3.6.1.-), no gene assigned.
- 2 H(+) + 2 NADPH + folate ⇌ 2 NADP(+) + (6S)-5,6,7,8-tetrahydrofolate in the intracellular. 5,6,7,8-tetrahydrofolate:NADP+ oxidoreductase (EC 1.5.1.3), encoded by A7249_00655.